One subsystem of Path2Models BMID000000141601, a genome-scale metabolic model of Fluviicola taffensis (strain DSM 16823 / RW262 / RW262): 3 reactions and 3 genes.
The model assigns no subsystems; reactions are grouped by the KEGG pathway of their KEGG reaction, so a group may be only a fragment of its pathway. Arrows are two-way because the pipeline did not curate directions.

1. Glutathione: 15-HPETE oxidoreductase, EC 1.11.1.9
   15(S)-HPETE(1-) + 2 glutathione <=> glutathione disulfide(2-) + H2O + 15(S)-HETE(1-)  (intracellular)
   Genes: Fluta_2507 or Fluta_2854
   KEGG R07035

2. Glutathione: 5-HPETE oxidoreductase, EC 1.11.1.9
   2 glutathione + 5(S)-HPTE <=> glutathione disulfide(2-) + H2O + 5-hydroxy-6E,8Z,11Z,14Z-icosatetraenoate  (intracellular)
   Genes: Fluta_2507 or Fluta_2854
   KEGG R07034

3. (7E,9E,11Z,14Z)-(5S,6S)-5,6-Epoxyicosa-7,9,11,14-tetraenoate hydrolase, EC 3.3.2.6
   H2O + leukotriene A4(1-) <=> leukotriene B4(1-)  (intracellular)
   Genes: MetaCyc_GHMH_2416_MONOMER
   KEGG R03057

Subsystem: Arachidonic acid metabolism